Path2Models BMID000000140499: Reactions with no subsystem (part 9 of 76)
Organism: Bacillus cereus (strain AH820)
771 reactions and 20000 genes.

reaction | equation | compartment | EC | gene rule | PMID
(continued) or MetaCyc_GHSL_2_MONOMER_3983 or MetaCyc_GHSL_2_MONOMER_3984 or MetaCyc_GHSL_2_MONOMER_3985 or MetaCyc_GHSL_2_MONOMER_3986 or MetaCyc_GHSL_2_MONOMER_3987 or MetaCyc_GHSL_2_MONOMER_3988 or MetaCyc_GHSL_2_MONOMER_3989 or MetaCyc_GHSL_2_MONOMER_3990 or MetaCyc_GHSL_2_MONOMER_3991 or MetaCyc_GHSL_2_MONOMER_3992 or MetaCyc_GHSL_2_MONOMER_3993 or MetaCyc_GHSL_2_MONOMER_3994 or MetaCyc_GHSL_2_MONOMER_3995 or MetaCyc_GHSL_2_MONOMER_3996 or MetaCyc_GHSL_2_MONOMER_3997 or MetaCyc_GHSL_2_MONOMER_3998 or MetaCyc_GHSL_2_MONOMER_3999 or MetaCyc_GHSL_2_MONOMER_4000 or MetaCyc_GHSL_2_MONOMER_4001 or MetaCyc_GHSL_2_MONOMER_4002 or MetaCyc_GHSL_2_MONOMER_4003 or MetaCyc_GHSL_2_MONOMER_4004 or MetaCyc_GHSL_2_MONOMER_4005 or MetaCyc_GHSL_2_MONOMER_4006 or MetaCyc_GHSL_2_MONOMER_4007 or MetaCyc_GHSL_2_MONOMER_4008 or MetaCyc_GHSL_2_MONOMER_4009 or MetaCyc_GHSL_2_MONOMER_4010 or MetaCyc_GHSL_2_MONOMER_4011 or MetaCyc_GHSL_2_MONOMER_4012 or MetaCyc_GHSL_2_MONOMER_4013 or MetaCyc_GHSL_2_MONOMER_4014 or MetaCyc_GHSL_2_MONOMER_4015 or MetaCyc_GHSL_2_MONOMER_4016 or MetaCyc_GHSL_2_MONOMER_4017 or MetaCyc_GHSL_2_MONOMER_4018 or MetaCyc_GHSL_2_MONOMER_4019 or MetaCyc_GHSL_2_MONOMER_4020 or MetaCyc_GHSL_2_MONOMER_4021 or MetaCyc_GHSL_2_MONOMER_4022 or MetaCyc_GHSL_2_MONOMER_4023 or MetaCyc_GHSL_2_MONOMER_4024 or MetaCyc_GHSL_2_MONOMER_4025 or MetaCyc_GHSL_2_MONOMER_4026 or MetaCyc_GHSL_2_MONOMER_4027 or MetaCyc_GHSL_2_MONOMER_4028 or MetaCyc_GHSL_2_MONOMER_4029 or MetaCyc_GHSL_2_MONOMER_4030 or MetaCyc_GHSL_2_MONOMER_4031 or MetaCyc_GHSL_2_MONOMER_4032 or MetaCyc_GHSL_2_MONOMER_4033 or MetaCyc_GHSL_2_MONOMER_4034 or MetaCyc_GHSL_2_MONOMER_4035 or MetaCyc_GHSL_2_MONOMER_4036 or MetaCyc_GHSL_2_MONOMER_4037 or MetaCyc_GHSL_2_MONOMER_4038 or MetaCyc_GHSL_2_MONOMER_4039 or MetaCyc_GHSL_2_MONOMER_4040 or MetaCyc_GHSL_2_MONOMER_4041 or MetaCyc_GHSL_2_MONOMER_4042 or MetaCyc_GHSL_2_MONOMER_4043 or MetaCyc_GHSL_2_MONOMER_4044 or MetaCyc_GHSL_2_MONOMER_4045 or MetaCyc_GHSL_2_MONOMER_4046 or MetaCyc_GHSL_2_MONOMER_4047 or MetaCyc_GHSL_2_MONOMER_4048 or MetaCyc_GHSL_2_MONOMER_4049 or MetaCyc_GHSL_2_MONOMER_4050 or MetaCyc_GHSL_2_MONOMER_4051 or MetaCyc_GHSL_2_MONOMER_4052 or MetaCyc_GHSL_2_MONOMER_4053 or MetaCyc_GHSL_2_MONOMER_4054 or MetaCyc_GHSL_2_MONOMER_4055 or MetaCyc_GHSL_2_MONOMER_4056 or MetaCyc_GHSL_2_MONOMER_4057 or MetaCyc_GHSL_2_MONOMER_4058 or MetaCyc_GHSL_2_MONOMER_4059 or MetaCyc_GHSL_2_MONOMER_4060 or MetaCyc_GHSL_2_MONOMER_4061 or MetaCyc_GHSL_2_MONOMER_4062 or MetaCyc_GHSL_2_MONOMER_4063 or MetaCyc_GHSL_2_MONOMER_4064 or MetaCyc_GHSL_2_MONOMER_4065 or MetaCyc_GHSL_2_MONOMER_4066 or MetaCyc_GHSL_2_MONOMER_4067 or MetaCyc_GHSL_2_MONOMER_4068 or MetaCyc_GHSL_2_MONOMER_4069 or MetaCyc_GHSL_2_MONOMER_4070 or MetaCyc_GHSL_2_MONOMER_4071 or MetaCyc_GHSL_2_MONOMER_4072 or MetaCyc_GHSL_2_MONOMER_4073 or MetaCyc_GHSL_2_MONOMER_4074 or MetaCyc_GHSL_2_MONOMER_4075 or MetaCyc_GHSL_2_MONOMER_4076 or MetaCyc_GHSL_2_MONOMER_4077 or MetaCyc_GHSL_2_MONOMER_4078 or MetaCyc_GHSL_2_MONOMER_4079 or MetaCyc_GHSL_2_MONOMER_4080 or MetaCyc_GHSL_2_MONOMER_4081 or MetaCyc_GHSL_2_MONOMER_4082 or MetaCyc_GHSL_2_MONOMER_4083 or MetaCyc_GHSL_2_MONOMER_4084 or MetaCyc_GHSL_2_MONOMER_4085 or MetaCyc_GHSL_2_MONOMER_4086 or MetaCyc_GHSL_2_MONOMER_4087 or MetaCyc_GHSL_2_MONOMER_4088 or MetaCyc_GHSL_2_MONOMER_4089 or MetaCyc_GHSL_2_MONOMER_4090 or MetaCyc_GHSL_2_MONOMER_4091 or MetaCyc_GHSL_2_MONOMER_4092 or MetaCyc_GHSL_2_MONOMER_4093 or MetaCyc_GHSL_2_MONOMER_4094 or MetaCyc_GHSL_2_MONOMER_4095 or MetaCyc_GHSL_2_MONOMER_4096 or MetaCyc_GHSL_2_MONOMER_4097 or MetaCyc_GHSL_2_MONOMER_4098 or MetaCyc_GHSL_2_MONOMER_4099 or MetaCyc_GHSL_2_MONOMER_4100 or MetaCyc_GHSL_2_MONOMER_4101 or MetaCyc_GHSL_2_MONOMER_4102 or MetaCyc_GHSL_2_MONOMER_4103 or MetaCyc_GHSL_2_MONOMER_4104 or MetaCyc_GHSL_2_MONOMER_4105 or MetaCyc_GHSL_2_MONOMER_4106 or MetaCyc_GHSL_2_MONOMER_4107 or MetaCyc_GHSL_2_MONOMER_4108 or MetaCyc_GHSL_2_MONOMER_4109 or MetaCyc_GHSL_2_MONOMER_4110 or MetaCyc_GHSL_2_MONOMER_4111 or MetaCyc_GHSL_2_MONOMER_4112 or MetaCyc_GHSL_2_MONOMER_4113 or MetaCyc_GHSL_2_MONOMER_4114 or MetaCyc_GHSL_2_MONOMER_4115 or MetaCyc_GHSL_2_MONOMER_4116 or MetaCyc_GHSL_2_MONOMER_4117 or MetaCyc_GHSL_2_MONOMER_4118 or MetaCyc_GHSL_2_MONOMER_4119 or MetaCyc_GHSL_2_MONOMER_4120 or MetaCyc_GHSL_2_MONOMER_4121 or MetaCyc_GHSL_2_MONOMER_4122 or MetaCyc_GHSL_2_MONOMER_4123 or MetaCyc_GHSL_2_MONOMER_4124 or MetaCyc_GHSL_2_MONOMER_4125 or MetaCyc_GHSL_2_MONOMER_4126 or MetaCyc_GHSL_2_MONOMER_4127 or MetaCyc_GHSL_2_MONOMER_4128 or MetaCyc_GHSL_2_MONOMER_4129 or MetaCyc_GHSL_2_MONOMER_4130 or MetaCyc_GHSL_2_MONOMER_4131 or MetaCyc_GHSL_2_MONOMER_4132 or MetaCyc_GHSL_2_MONOMER_4133 or MetaCyc_GHSL_2_MONOMER_4134 or MetaCyc_GHSL_2_MONOMER_4135 or MetaCyc_GHSL_2_MONOMER_4136 or MetaCyc_GHSL_2_MONOMER_4137 or MetaCyc_GHSL_2_MONOMER_4138 or MetaCyc_GHSL_2_MONOMER_4139 or MetaCyc_GHSL_2_MONOMER_4140 or MetaCyc_GHSL_2_MONOMER_4141 or MetaCyc_GHSL_2_MONOMER_4142 or MetaCyc_GHSL_2_MONOMER_4143 or MetaCyc_GHSL_2_MONOMER_4144 or MetaCyc_GHSL_2_MONOMER_4145 or MetaCyc_GHSL_2_MONOMER_4146 or MetaCyc_GHSL_2_MONOMER_4147 or MetaCyc_GHSL_2_MONOMER_4148 or MetaCyc_GHSL_2_MONOMER_4149 or MetaCyc_GHSL_2_MONOMER_4150 or MetaCyc_GHSL_2_MONOMER_4151 or MetaCyc_GHSL_2_MONOMER_4152 or MetaCyc_GHSL_2_MONOMER_4153 or MetaCyc_GHSL_2_MONOMER_4154 or MetaCyc_GHSL_2_MONOMER_4155 or MetaCyc_GHSL_2_MONOMER_4156 or MetaCyc_GHSL_2_MONOMER_4157 or MetaCyc_GHSL_2_MONOMER_4158 or MetaCyc_GHSL_2_MONOMER_4159 or MetaCyc_GHSL_2_MONOMER_4160 or MetaCyc_GHSL_2_MONOMER_4161 or MetaCyc_GHSL_2_MONOMER_4162 or MetaCyc_GHSL_2_MONOMER_4163 or MetaCyc_GHSL_2_MONOMER_4164 or MetaCyc_GHSL_2_MONOMER_4165 or MetaCyc_GHSL_2_MONOMER_4166 or MetaCyc_GHSL_2_MONOMER_4167 or MetaCyc_GHSL_2_MONOMER_4168 or MetaCyc_GHSL_2_MONOMER_4169 or MetaCyc_GHSL_2_MONOMER_4170 or MetaCyc_GHSL_2_MONOMER_4171 or MetaCyc_GHSL_2_MONOMER_4172 or MetaCyc_GHSL_2_MONOMER_4173 or MetaCyc_GHSL_2_MONOMER_4174 or MetaCyc_GHSL_2_MONOMER_4175 or MetaCyc_GHSL_2_MONOMER_4176 or MetaCyc_GHSL_2_MONOMER_4177 or MetaCyc_GHSL_2_MONOMER_4178 or MetaCyc_GHSL_2_MONOMER_4179 or MetaCyc_GHSL_2_MONOMER_4180 or MetaCyc_GHSL_2_MONOMER_4181 or MetaCyc_GHSL_2_MONOMER_4182 or MetaCyc_GHSL_2_MONOMER_4183 or MetaCyc_GHSL_2_MONOMER_4184 or MetaCyc_GHSL_2_MONOMER_4185 or MetaCyc_GHSL_2_MONOMER_4186 or MetaCyc_GHSL_2_MONOMER_4187 or MetaCyc_GHSL_2_MONOMER_4188 or MetaCyc_GHSL_2_MONOMER_4189 or MetaCyc_GHSL_2_MONOMER_4190 or MetaCyc_GHSL_2_MONOMER_4191 or MetaCyc_GHSL_2_MONOMER_4192 or MetaCyc_GHSL_2_MONOMER_4193 or MetaCyc_GHSL_2_MONOMER_4194 or MetaCyc_GHSL_2_MONOMER_4195 or MetaCyc_GHSL_2_MONOMER_4196 or MetaCyc_GHSL_2_MONOMER_4197 or MetaCyc_GHSL_2_MONOMER_4198 or MetaCyc_GHSL_2_MONOMER_4199 or MetaCyc_GHSL_2_MONOMER_4200 or MetaCyc_GHSL_2_MONOMER_4201 or MetaCyc_GHSL_2_MONOMER_4202 or MetaCyc_GHSL_2_MONOMER_4203 or MetaCyc_GHSL_2_MONOMER_4204 or MetaCyc_GHSL_2_MONOMER_4205 or MetaCyc_GHSL_2_MONOMER_4206 or MetaCyc_GHSL_2_MONOMER_4207 or MetaCyc_GHSL_2_MONOMER_4208 or MetaCyc_GHSL_2_MONOMER_4209 or MetaCyc_GHSL_2_MONOMER_4210 or MetaCyc_GHSL_2_MONOMER_4211 or MetaCyc_GHSL_2_MONOMER_4212 or MetaCyc_GHSL_2_MONOMER_4213 or MetaCyc_GHSL_2_MONOMER_4214 or MetaCyc_GHSL_2_MONOMER_4215 or MetaCyc_GHSL_2_MONOMER_4216 or MetaCyc_GHSL_2_MONOMER_4217 or MetaCyc_GHSL_2_MONOMER_4218 or MetaCyc_GHSL_2_MONOMER_4219 or MetaCyc_GHSL_2_MONOMER_4220 or MetaCyc_GHSL_2_MONOMER_4221 or MetaCyc_GHSL_2_MONOMER_4222 or MetaCyc_GHSL_2_MONOMER_4223 or MetaCyc_GHSL_2_MONOMER_4224 or MetaCyc_GHSL_2_MONOMER_4225 or MetaCyc_GHSL_2_MONOMER_4226 or MetaCyc_GHSL_2_MONOMER_4227 or MetaCyc_GHSL_2_MONOMER_4228 or MetaCyc_GHSL_2_MONOMER_4229 or MetaCyc_GHSL_2_MONOMER_4230 or MetaCyc_GHSL_2_MONOMER_4231 or MetaCyc_GHSL_2_MONOMER_4232 or MetaCyc_GHSL_2_MONOMER_4233 or MetaCyc_GHSL_2_MONOMER_4234 or MetaCyc_GHSL_2_MONOMER_4235 or MetaCyc_GHSL_2_MONOMER_4236 or MetaCyc_GHSL_2_MONOMER_4237 or MetaCyc_GHSL_2_MONOMER_4238 or MetaCyc_GHSL_2_MONOMER_4239 or MetaCyc_GHSL_2_MONOMER_4240 or MetaCyc_GHSL_2_MONOMER_4241 or MetaCyc_GHSL_2_MONOMER_4242 or MetaCyc_GHSL_2_MONOMER_4243 or MetaCyc_GHSL_2_MONOMER_4244 or MetaCyc_GHSL_2_MONOMER_4245 or MetaCyc_GHSL_2_MONOMER_4246 or MetaCyc_GHSL_2_MONOMER_4247 or MetaCyc_GHSL_2_MONOMER_4248 or MetaCyc_GHSL_2_MONOMER_4249 or MetaCyc_GHSL_2_MONOMER_4250 or MetaCyc_GHSL_2_MONOMER_4251 or MetaCyc_GHSL_2_MONOMER_4252 or MetaCyc_GHSL_2_MONOMER_4253 or MetaCyc_GHSL_2_MONOMER_4254 or MetaCyc_GHSL_2_MONOMER_4255 or MetaCyc_GHSL_2_MONOMER_4256 or MetaCyc_GHSL_2_MONOMER_4257 or MetaCyc_GHSL_2_MONOMER_4258 or MetaCyc_GHSL_2_MONOMER_4259 or MetaCyc_GHSL_2_MONOMER_4260 or MetaCyc_GHSL_2_MONOMER_4261 or MetaCyc_GHSL_2_MONOMER_4262 or MetaCyc_GHSL_2_MONOMER_4263 or MetaCyc_GHSL_2_MONOMER_4264 or MetaCyc_GHSL_2_MONOMER_4265 or MetaCyc_GHSL_2_MONOMER_4266 or MetaCyc_GHSL_2_MONOMER_4267 or MetaCyc_GHSL_2_MONOMER_4268 or MetaCyc_GHSL_2_MONOMER_4269 or MetaCyc_GHSL_2_MONOMER_4270 or MetaCyc_GHSL_2_MONOMER_4271 or MetaCyc_GHSL_2_MONOMER_4272 or MetaCyc_GHSL_2_MONOMER_4273 or MetaCyc_GHSL_2_MONOMER_4274 or MetaCyc_GHSL_2_MONOMER_4275 or MetaCyc_GHSL_2_MONOMER_4276 or MetaCyc_GHSL_2_MONOMER_4277 or MetaCyc_GHSL_2_MONOMER_4278 or MetaCyc_GHSL_2_MONOMER_4279 or MetaCyc_GHSL_2_MONOMER_4280 or MetaCyc_GHSL_2_MONOMER_4281 or MetaCyc_GHSL_2_MONOMER_4282 or MetaCyc_GHSL_2_MONOMER_4283 or MetaCyc_GHSL_2_MONOMER_4284 or MetaCyc_GHSL_2_MONOMER_4285 or MetaCyc_GHSL_2_MONOMER_4286 or MetaCyc_GHSL_2_MONOMER_4287 or MetaCyc_GHSL_2_MONOMER_4288 or MetaCyc_GHSL_2_MONOMER_4289 or MetaCyc_GHSL_2_MONOMER_4290 or MetaCyc_GHSL_2_MONOMER_4291 or MetaCyc_GHSL_2_MONOMER_4292 or MetaCyc_GHSL_2_MONOMER_4293 or MetaCyc_GHSL_2_MONOMER_4294 or MetaCyc_GHSL_2_MONOMER_4295 or MetaCyc_GHSL_2_MONOMER_4296 or MetaCyc_GHSL_2_MONOMER_4297 or MetaCyc_GHSL_2_MONOMER_4298 or MetaCyc_GHSL_2_MONOMER_4299 or MetaCyc_GHSL_2_MONOMER_4300 or MetaCyc_GHSL_2_MONOMER_4301 or MetaCyc_GHSL_2_MONOMER_4302 or MetaCyc_GHSL_2_MONOMER_4303 or MetaCyc_GHSL_2_MONOMER_4304 or MetaCyc_GHSL_2_MONOMER_4305 or MetaCyc_GHSL_2_MONOMER_4306 or MetaCyc_GHSL_2_MONOMER_4307 or MetaCyc_GHSL_2_MONOMER_4308 or MetaCyc_GHSL_2_MONOMER_4309 or MetaCyc_GHSL_2_MONOMER_4310 or MetaCyc_GHSL_2_MONOMER_4311 or MetaCyc_GHSL_2_MONOMER_4312 or MetaCyc_GHSL_2_MONOMER_4313 or MetaCyc_GHSL_2_MONOMER_4314 or MetaCyc_GHSL_2_MONOMER_4315 or MetaCyc_GHSL_2_MONOMER_4316 or MetaCyc_GHSL_2_MONOMER_4317 or MetaCyc_GHSL_2_MONOMER_4318 or MetaCyc_GHSL_2_MONOMER_4319 or MetaCyc_GHSL_2_MONOMER_4320 or MetaCyc_GHSL_2_MONOMER_4321 or MetaCyc_GHSL_2_MONOMER_4322 or MetaCyc_GHSL_2_MONOMER_4323 or MetaCyc_GHSL_2_MONOMER_4324 or MetaCyc_GHSL_2_MONOMER_4325 or MetaCyc_GHSL_2_MONOMER_4326 or MetaCyc_GHSL_2_MONOMER_4327 or MetaCyc_GHSL_2_MONOMER_4328 or MetaCyc_GHSL_2_MONOMER_4329 or MetaCyc_GHSL_2_MONOMER_4330 or MetaCyc_GHSL_2_MONOMER_4331 or MetaCyc_GHSL_2_MONOMER_4332 or MetaCyc_GHSL_2_MONOMER_4333 or MetaCyc_GHSL_2_MONOMER_4334 or MetaCyc_GHSL_2_MONOMER_4335 or MetaCyc_GHSL_2_MONOMER_4336 or MetaCyc_GHSL_2_MONOMER_4337 or MetaCyc_GHSL_2_MONOMER_4338 or MetaCyc_GHSL_2_MONOMER_4339 or MetaCyc_GHSL_2_MONOMER_4340 or MetaCyc_GHSL_2_MONOMER_4341 or MetaCyc_GHSL_2_MONOMER_4342 or MetaCyc_GHSL_2_MONOMER_4343 or MetaCyc_GHSL_2_MONOMER_4344 or MetaCyc_GHSL_2_MONOMER_4345 or MetaCyc_GHSL_2_MONOMER_4346 or MetaCyc_GHSL_2_MONOMER_4347 or MetaCyc_GHSL_2_MONOMER_4348 or MetaCyc_GHSL_2_MONOMER_4349 or MetaCyc_GHSL_2_MONOMER_4350 or MetaCyc_GHSL_2_MONOMER_4351 or MetaCyc_GHSL_2_MONOMER_4352 or MetaCyc_GHSL_2_MONOMER_4353 or MetaCyc_GHSL_2_MONOMER_4354 or MetaCyc_GHSL_2_MONOMER_4355 or MetaCyc_GHSL_2_MONOMER_4356 or MetaCyc_GHSL_2_MONOMER_4357 or MetaCyc_GHSL_2_MONOMER_4358 or MetaCyc_GHSL_2_MONOMER_4359 or MetaCyc_GHSL_2_MONOMER_4360 or MetaCyc_GHSL_2_MONOMER_4361 or MetaCyc_GHSL_2_MONOMER_4362 or MetaCyc_GHSL_2_MONOMER_4363 or MetaCyc_GHSL_2_MONOMER_4364 or MetaCyc_GHSL_2_MONOMER_4365 or MetaCyc_GHSL_2_MONOMER_4366 or MetaCyc_GHSL_2_MONOMER_4367 or MetaCyc_GHSL_2_MONOMER_4368 or MetaCyc_GHSL_2_MONOMER_4369 or MetaCyc_GHSL_2_MONOMER_4370 or MetaCyc_GHSL_2_MONOMER_4371 or MetaCyc_GHSL_2_MONOMER_4372 or MetaCyc_GHSL_2_MONOMER_4373 or MetaCyc_GHSL_2_MONOMER_4374 or MetaCyc_GHSL_2_MONOMER_4375 or MetaCyc_GHSL_2_MONOMER_4376 or MetaCyc_GHSL_2_MONOMER_4377 or MetaCyc_GHSL_2_MONOMER_4378 or MetaCyc_GHSL_2_MONOMER_4379 or MetaCyc_GHSL_2_MONOMER_4380 or MetaCyc_GHSL_2_MONOMER_4381 or MetaCyc_GHSL_2_MONOMER_4382 or MetaCyc_GHSL_2_MONOMER_4383 or MetaCyc_GHSL_2_MONOMER_4384 or MetaCyc_GHSL_2_MONOMER_4385 or MetaCyc_GHSL_2_MONOMER_4386 or MetaCyc_GHSL_2_MONOMER_4387 or MetaCyc_GHSL_2_MONOMER_4388 or MetaCyc_GHSL_2_MONOMER_4389 or MetaCyc_GHSL_2_MONOMER_4390 or MetaCyc_GHSL_2_MONOMER_4391 or MetaCyc_GHSL_2_MONOMER_4392 or MetaCyc_GHSL_2_MONOMER_4393 or MetaCyc_GHSL_2_MONOMER_4394 or MetaCyc_GHSL_2_MONOMER_4395 or MetaCyc_GHSL_2_MONOMER_4396 or MetaCyc_GHSL_2_MONOMER_4397 or MetaCyc_GHSL_2_MONOMER_4398 or MetaCyc_GHSL_2_MONOMER_4399 or MetaCyc_GHSL_2_MONOMER_4400 or MetaCyc_GHSL_2_MONOMER_4401 or MetaCyc_GHSL_2_MONOMER_4402 or MetaCyc_GHSL_2_MONOMER_4403 or MetaCyc_GHSL_2_MONOMER_4404 or MetaCyc_GHSL_2_MONOMER_4405 or MetaCyc_GHSL_2_MONOMER_4406 or MetaCyc_GHSL_2_MONOMER_4407 or MetaCyc_GHSL_2_MONOMER_4408 or MetaCyc_GHSL_2_MONOMER_4409 or MetaCyc_GHSL_2_MONOMER_4410 or MetaCyc_GHSL_2_MONOMER_4411 or MetaCyc_GHSL_2_MONOMER_4412 or MetaCyc_GHSL_2_MONOMER_4413 or MetaCyc_GHSL_2_MONOMER_4414 or MetaCyc_GHSL_2_MONOMER_4415 or MetaCyc_GHSL_2_MONOMER_4416 or MetaCyc_GHSL_2_MONOMER_4417 or MetaCyc_GHSL_2_MONOMER_4418 or MetaCyc_GHSL_2_MONOMER_4419 or MetaCyc_GHSL_2_MONOMER_4420 or MetaCyc_GHSL_2_MONOMER_4421 or MetaCyc_GHSL_2_MONOMER_4422 or MetaCyc_GHSL_2_MONOMER_4423 or MetaCyc_GHSL_2_MONOMER_4424 or MetaCyc_GHSL_2_MONOMER_4425 or MetaCyc_GHSL_2_MONOMER_4426 or MetaCyc_GHSL_2_MONOMER_4427 or MetaCyc_GHSL_2_MONOMER_4428 or MetaCyc_GHSL_2_MONOMER_4429 or MetaCyc_GHSL_2_MONOMER_4430 or MetaCyc_GHSL_2_MONOMER_4431 or MetaCyc_GHSL_2_MONOMER_4432 or MetaCyc_GHSL_2_MONOMER_4433 or MetaCyc_GHSL_2_MONOMER_4434 or MetaCyc_GHSL_2_MONOMER_4435 or MetaCyc_GHSL_2_MONOMER_4436 or MetaCyc_GHSL_2_MONOMER_4437 or MetaCyc_GHSL_2_MONOMER_4438 or MetaCyc_GHSL_2_MONOMER_4439 or MetaCyc_GHSL_2_MONOMER_4440 or MetaCyc_GHSL_2_MONOMER_4441 or MetaCyc_GHSL_2_MONOMER_4442 or MetaCyc_GHSL_2_MONOMER_4443 or MetaCyc_GHSL_2_MONOMER_4444 or MetaCyc_GHSL_2_MONOMER_4445 or MetaCyc_GHSL_2_MONOMER_4446 or MetaCyc_GHSL_2_MONOMER_4447 or MetaCyc_GHSL_2_MONOMER_4448 or MetaCyc_GHSL_2_MONOMER_4449 or MetaCyc_GHSL_2_MONOMER_4450 or MetaCyc_GHSL_2_MONOMER_4451 or MetaCyc_GHSL_2_MONOMER_4452 or MetaCyc_GHSL_2_MONOMER_4453 or MetaCyc_GHSL_2_MONOMER_4454 or MetaCyc_GHSL_2_MONOMER_4455 or MetaCyc_GHSL_2_MONOMER_4456 or MetaCyc_GHSL_2_MONOMER_4457 or MetaCyc_GHSL_2_MONOMER_4458 or MetaCyc_GHSL_2_MONOMER_4459 or MetaCyc_GHSL_2_MONOMER_4460 or MetaCyc_GHSL_2_MONOMER_4461 or MetaCyc_GHSL_2_MONOMER_4462 or MetaCyc_GHSL_2_MONOMER_4463 or MetaCyc_GHSL_2_MONOMER_4464 or MetaCyc_GHSL_2_MONOMER_4465 or MetaCyc_GHSL_2_MONOMER_4466 or MetaCyc_GHSL_2_MONOMER_4467 or MetaCyc_GHSL_2_MONOMER_4468 or MetaCyc_GHSL_2_MONOMER_4469 or MetaCyc_GHSL_2_MONOMER_4470 or MetaCyc_GHSL_2_MONOMER_4471 or MetaCyc_GHSL_2_MONOMER_4472 or MetaCyc_GHSL_2_MONOMER_4473 or MetaCyc_GHSL_2_MONOMER_4474 or MetaCyc_GHSL_2_MONOMER_4475 or MetaCyc_GHSL_2_MONOMER_4476 or MetaCyc_GHSL_2_MONOMER_4477 or MetaCyc_GHSL_2_MONOMER_4478 or MetaCyc_GHSL_2_MONOMER_4479 or MetaCyc_GHSL_2_MONOMER_4480 or MetaCyc_GHSL_2_MONOMER_4481 or MetaCyc_GHSL_2_MONOMER_4482 or MetaCyc_GHSL_2_MONOMER_4483 or MetaCyc_GHSL_2_MONOMER_4484 or MetaCyc_GHSL_2_MONOMER_4485 or MetaCyc_GHSL_2_MONOMER_4486 or MetaCyc_GHSL_2_MONOMER_4487 or MetaCyc_GHSL_2_MONOMER_4488 or MetaCyc_GHSL_2_MONOMER_4489 or MetaCyc_GHSL_2_MONOMER_4490 or MetaCyc_GHSL_2_MONOMER_4491 or MetaCyc_GHSL_2_MONOMER_4492 or MetaCyc_GHSL_2_MONOMER_4493 or MetaCyc_GHSL_2_MONOMER_4494 or MetaCyc_GHSL_2_MONOMER_4495 or MetaCyc_GHSL_2_MONOMER_4496 or MetaCyc_GHSL_2_MONOMER_4497 or MetaCyc_GHSL_2_MONOMER_4498 or MetaCyc_GHSL_2_MONOMER_4499 or MetaCyc_GHSL_2_MONOMER_4500 or MetaCyc_GHSL_2_MONOMER_4501 or MetaCyc_GHSL_2_MONOMER_4502 or MetaCyc_GHSL_2_MONOMER_4503 or MetaCyc_GHSL_2_MONOMER_4504 or MetaCyc_GHSL_2_MONOMER_4505 or MetaCyc_GHSL_2_MONOMER_4506 or MetaCyc_GHSL_2_MONOMER_4507 or MetaCyc_GHSL_2_MONOMER_4508 or MetaCyc_GHSL_2_MONOMER_4509 or MetaCyc_GHSL_2_MONOMER_4510 or MetaCyc_GHSL_2_MONOMER_4511 or MetaCyc_GHSL_2_MONOMER_4512 or MetaCyc_GHSL_2_MONOMER_4513 or MetaCyc_GHSL_2_MONOMER_4514 or MetaCyc_GHSL_2_MONOMER_4515 or MetaCyc_GHSL_2_MONOMER_4516 or MetaCyc_GHSL_2_MONOMER_4517 or MetaCyc_GHSL_2_MONOMER_4518 or MetaCyc_GHSL_2_MONOMER_4519 or MetaCyc_GHSL_2_MONOMER_4520 or MetaCyc_GHSL_2_MONOMER_4521 or MetaCyc_GHSL_2_MONOMER_4522 or MetaCyc_GHSL_2_MONOMER_4523 or MetaCyc_GHSL_2_MONOMER_4524 or MetaCyc_GHSL_2_MONOMER_4525 or MetaCyc_GHSL_2_MONOMER_4526 or MetaCyc_GHSL_2_MONOMER_4527 or MetaCyc_GHSL_2_MONOMER_4528 or MetaCyc_GHSL_2_MONOMER_4529 or MetaCyc_GHSL_2_MONOMER_4530 or MetaCyc_GHSL_2_MONOMER_4531 or MetaCyc_GHSL_2_MONOMER_4532 or MetaCyc_GHSL_2_MONOMER_4533 or MetaCyc_GHSL_2_MONOMER_4534 or MetaCyc_GHSL_2_MONOMER_4535 or MetaCyc_GHSL_2_MONOMER_4536 or MetaCyc_GHSL_2_MONOMER_4537 or MetaCyc_GHSL_2_MONOMER_4538 or MetaCyc_GHSL_2_MONOMER_4539 or MetaCyc_GHSL_2_MONOMER_4540 or MetaCyc_GHSL_2_MONOMER_4541 or MetaCyc_GHSL_2_MONOMER_4542 or MetaCyc_GHSL_2_MONOMER_4543 or MetaCyc_GHSL_2_MONOMER_4544 or MetaCyc_GHSL_2_MONOMER_4545 or MetaCyc_GHSL_2_MONOMER_4546 or MetaCyc_GHSL_2_MONOMER_4547 or MetaCyc_GHSL_2_MONOMER_4548 or MetaCyc_GHSL_2_MONOMER_4549 or MetaCyc_GHSL_2_MONOMER_4550 or MetaCyc_GHSL_2_MONOMER_4551 or MetaCyc_GHSL_2_MONOMER_4552 or MetaCyc_GHSL_2_MONOMER_4553 or MetaCyc_GHSL_2_MONOMER_4554 or MetaCyc_GHSL_2_MONOMER_4555 or MetaCyc_GHSL_2_MONOMER_4556 or MetaCyc_GHSL_2_MONOMER_4557 or MetaCyc_GHSL_2_MONOMER_4558 or MetaCyc_GHSL_2_MONOMER_4559 or MetaCyc_GHSL_2_MONOMER_4560 or MetaCyc_GHSL_2_MONOMER_4561 or MetaCyc_GHSL_2_MONOMER_4562 or MetaCyc_GHSL_2_MONOMER_4563 or MetaCyc_GHSL_2_MONOMER_4564 or MetaCyc_GHSL_2_MONOMER_4565 or MetaCyc_GHSL_2_MONOMER_4566 or MetaCyc_GHSL_2_MONOMER_4567 or MetaCyc_GHSL_2_MONOMER_4568 or MetaCyc_GHSL_2_MONOMER_4569 or MetaCyc_GHSL_2_MONOMER_4570 or MetaCyc_GHSL_2_MONOMER_4571 or MetaCyc_GHSL_2_MONOMER_4572 or MetaCyc_GHSL_2_MONOMER_4573 or MetaCyc_GHSL_2_MONOMER_4574 or MetaCyc_GHSL_2_MONOMER_4575 or MetaCyc_GHSL_2_MONOMER_4576 or MetaCyc_GHSL_2_MONOMER_4577 or MetaCyc_GHSL_2_MONOMER_4578 or MetaCyc_GHSL_2_MONOMER_4579 or MetaCyc_GHSL_2_MONOMER_4580 or MetaCyc_GHSL_2_MONOMER_4581 or MetaCyc_GHSL_2_MONOMER_4582 or MetaCyc_GHSL_2_MONOMER_4583 or MetaCyc_GHSL_2_MONOMER_4584 or MetaCyc_GHSL_2_MONOMER_4585 or MetaCyc_GHSL_2_MONOMER_4586 or MetaCyc_GHSL_2_MONOMER_4587 or MetaCyc_GHSL_2_MONOMER_4588 or MetaCyc_GHSL_2_MONOMER_4589 or MetaCyc_GHSL_2_MONOMER_4590 or MetaCyc_GHSL_2_MONOMER_4591 or MetaCyc_GHSL_2_MONOMER_4592 or MetaCyc_GHSL_2_MONOMER_4593 or MetaCyc_GHSL_2_MONOMER_4594 or MetaCyc_GHSL_2_MONOMER_4595 or MetaCyc_GHSL_2_MONOMER_4596 or MetaCyc_GHSL_2_MONOMER_4597 or MetaCyc_GHSL_2_MONOMER_4598 or MetaCyc_GHSL_2_MONOMER_4599 or MetaCyc_GHSL_2_MONOMER_4600 or MetaCyc_GHSL_2_MONOMER_4601 or MetaCyc_GHSL_2_MONOMER_4602 or MetaCyc_GHSL_2_MONOMER_4603 or MetaCyc_GHSL_2_MONOMER_4604 or MetaCyc_GHSL_2_MONOMER_4605 or MetaCyc_GHSL_2_MONOMER_4606 or MetaCyc_GHSL_2_MONOMER_4607 or MetaCyc_GHSL_2_MONOMER_4608 or MetaCyc_GHSL_2_MONOMER_4609 or MetaCyc_GHSL_2_MONOMER_4610 or MetaCyc_GHSL_2_MONOMER_4611 or MetaCyc_GHSL_2_MONOMER_4612 or MetaCyc_GHSL_2_MONOMER_4613 or MetaCyc_GHSL_2_MONOMER_4614 or MetaCyc_GHSL_2_MONOMER_4615 or MetaCyc_GHSL_2_MONOMER_4616 or MetaCyc_GHSL_2_MONOMER_4617 or MetaCyc_GHSL_2_MONOMER_4618 or MetaCyc_GHSL_2_MONOMER_4619 or MetaCyc_GHSL_2_MONOMER_4620 or MetaCyc_GHSL_2_MONOMER_4621 or MetaCyc_GHSL_2_MONOMER_4622 or MetaCyc_GHSL_2_MONOMER_4623 or MetaCyc_GHSL_2_MONOMER_4624 or MetaCyc_GHSL_2_MONOMER_4625 or MetaCyc_GHSL_2_MONOMER_4626